Cardiolipin Biosynthesis CL(16:0/18:2(9Z,12Z)/20:5(5Z,8Z,11Z,14Z,17Z)/20:5(5Z,8Z,11Z,14Z,17Z)) (SMP0206630)

Organism: Homo sapiens
Category: Metabolic

Description
Cardiolipin (CL) is an important component of the inner mitochondrial membrane where it constitutes about 20% of the total lipid composition. It is essential for the optimal function of numerous enzymes that are involved in mitochondrial energy metabolism (Wikipedia). Cardiolipin biosynthesis occurs mainly in the mitochondria, but there also exists an alternative synthesis route for CDP-diacylglycerol that takes place in the endoplasmic reticulum. This second route may supplement this pathway. All membrane-localized enzymes are coloured dark green in the image. First, dihydroxyacetone phosphate (or glycerone phosphate) from glycolysis is used by the cytosolic enzyme glycerol-3-phosphate dehydrogenase [NAD(+)] to synthesize sn-glycerol 3-phosphate. Second, the mitochondrial outer membrane enzyme glycerol-3-phosphate acyltransferase esterifies an acyl-group to the sn-1 position of sn-glycerol 3-phosphate to form 1-acyl-sn-glycerol 3-phosphate (lysophosphatidic acid or LPA). Third, the enzyme 1-acyl-sn-glycerol-3-phosphate acyltransferase converts LPA into phosphatidic acid (PA or 1,2-diacyl-sn-glycerol 3-phosphate) by esterifying an acyl-group to the sn-2 position of the glycerol backbone. PA is then transferred to the inner mitochondrial membrane to continue cardiolipin synthesis. Fourth, magnesium-dependent phosphatidate cytidylyltransferase catalyzes the conversion of PA into CDP-diacylglycerol. Fifth, CDP-diacylglycerol--glycerol-3-phosphate 3-phosphatidyltransferase synthesizes phosphatidylglycerophosphate (PGP). Sixth, phosphatidylglycerophosphatase and protein-tyrosine phosphatase dephosphorylates PGP to form phosphatidylglycerol (PG). Last, cardiolipin synthase catalyzes the synthesis of cardiolipin by transferring a phosphatidyl group from a second CDP-diacylglycerol to PG. It requires a divalent metal cation cofactor.

Reactions among these elements
1. Dihydroxyacetone phosphate + NADH => Glycerol 3-phosphate + NAD; enzyme: Glycerol-3-phosphate dehydrogenase [NAD(+)], cytoplasmic (GPD1)
2. LysoPA(16:0/0:0) + Linoleoyl-CoA => PA(16:0/18:2(9Z,12Z)) + Coenzyme A; enzyme: 1-Acyl-sn-glycerol-3-phosphate acyltransferase epsilon (AGPAT5)
3. Cytidine triphosphate + PA(16:0/18:2(9Z,12Z)) => Pyrophosphate + CDP-DG(16:0/18:2(9Z,12Z)); enzyme: Phosphatidate cytidylyltransferase 2 (CDS2)
4. CDP-DG(16:0/18:2(9Z,12Z)) + Glycerol 3-phosphate => PGP(16:0/18:2(9Z,12Z)) + Cytidine monophosphate; enzyme: CDP-diacylglycerol--glycerol-3-phosphate 3-phosphatidyltransferase, mitochondrial (PGS1)

Proteins
Glycerol-3-phosphate dehydrogenase [NAD(+)], cytoplasmic (GPD1, P21695); 1-Acyl-sn-glycerol-3-phosphate acyltransferase epsilon (AGPAT5, Q9NUQ2); Phosphatidate cytidylyltransferase 2 (CDS2, O95674); CDP-diacylglycerol--glycerol-3-phosphate 3-phosphatidyltransferase, mitochondrial (PGS1, Q32NB8); Phosphatidylglycerophosphatase and protein-tyrosine phosphatase 1 (PTPMT1, Q8WUK0); Cardiolipin synthase (CRLS1, Q9UJA2); Glycerol-3-phosphate acyltransferase

Genes in the diagram
GPAM

Metabolites
CDP-DG(16:0/18:2(9Z,12Z)); CDP-DG(20:5(5Z,8Z,11Z,14Z,17Z)/20:5(5Z,8Z,11Z,14Z,17Z)); CL(16:0/18:2(9Z,12Z)/20:5(5Z,8Z,11Z,14Z,17Z)/20:5(5Z,8Z,11Z,14Z,17Z)); Coenzyme A; Cytidine monophosphate; Cytidine triphosphate; Dihydroxyacetone phosphate; Glycerol 3-phosphate; Hydrogen Ion; Linoleoyl-CoA; LysoPA(16:0/0:0); NAD; NADH; PA(16:0/18:2(9Z,12Z)); PG(16:0/16:0); PGP(16:0/18:2(9Z,12Z)); Phosphate; Pyrophosphate; Water

References
PMID 16678169, PMID 21173190, PMID 22409430, PMID 16460752, PMID 24549054, PMID 7772607, PMID 14702039, PMID 17974005